Cardiolipin Biosynthesis CL(16:0/18:2(9Z,12Z)/18:1(9Z)/16:0) (SMP0092746, PW093767)

Organism: Rattus norvegicus
Category: Metabolic

Description
Cardiolipin (CL) is an important component of the inner mitochondrial membrane where it constitutes about 20% of the total lipid composition. It is essential for the optimal function of numerous enzymes that are involved in mitochondrial energy metabolism (Wikipedia). Cardiolipin biosynthesis occurs mainly in the mitochondria, but there also exists an alternative synthesis route for CDP-diacylglycerol that takes place in the endoplasmic reticulum. This second route may supplement this pathway. All membrane-localized enzymes are coloured dark green in the image. First, dihydroxyacetone phosphate (or glycerone phosphate) from glycolysis is used by the cytosolic enzyme glycerol-3-phosphate dehydrogenase [NAD(+)] to synthesize sn-glycerol 3-phosphate. Second, the mitochondrial outer membrane enzyme glycerol-3-phosphate acyltransferase esterifies an acyl-group to the sn-1 position of sn-glycerol 3-phosphate to form 1-acyl-sn-glycerol 3-phosphate (lysophosphatidic acid or LPA). Third, the enzyme 1-acyl-sn-glycerol-3-phosphate acyltransferase converts LPA into phosphatidic acid (PA or 1,2-diacyl-sn-glycerol 3-phosphate) by esterifying an acyl-group to the sn-2 position of the glycerol backbone. PA is then transferred to the inner mitochondrial membrane to continue cardiolipin synthesis. Fourth, magnesium-dependent phosphatidate cytidylyltransferase catalyzes the conversion of PA into CDP-diacylglycerol. Fifth, CDP-diacylglycerol--glycerol-3-phosphate 3-phosphatidyltransferase synthesizes phosphatidylglycerophosphate (PGP). Sixth, phosphatidylglycerophosphatase and protein-tyrosine phosphatase dephosphorylates PGP to form phosphatidylglycerol (PG). Last, cardiolipin synthase catalyzes the synthesis of cardiolipin by transferring a phosphatidyl group from a second CDP-diacylglycerol to PG. It requires a divalent metal cation cofactor.

Reactions and transport
1. NADH + Dihydroxyacetone phosphate + Hydrogen Ion => NAD + Glycerol 3-phosphate; catalyst: Glycerol-3-phosphate dehydrogenase [NAD(+)], cytoplasmic (Gpd1l)
2. Palmityl-CoA + Glycerol 3-phosphate => Coenzyme A + LPA(16:0/0:0); catalyst: Glycerol-3-phosphate acyltransferase 2, mitochondrial (Gpat2)
3. Linoleoyl-CoA + LPA(16:0/0:0) => Coenzyme A + PA(16:0/18:2(9Z,12Z)); catalyst: 1-acylglycerol-3-phosphate O-acyltransferase 1
4. Transport: PA(16:0/18:2(9Z,12Z)) [Mitochondrial Outer Membrane] => PA(16:0/18:2(9Z,12Z)) [Mitochondrial Inner Membrane]
5. Cytidine triphosphate + PA(16:0/18:2(9Z,12Z)) => CDP-DG(16:0/18:2(9Z,12Z)) + Pyrophosphate; catalyst: Phosphatidate cytidylyltransferase (Cds2); EC 2.7.7.41
6. CDP-DG(16:0/18:2(9Z,12Z)) + Glycerol 3-phosphate => Cytidine monophosphate + PGP(16:0/18:2(9Z,12Z)); catalyst: CDP-diacylglycerol--glycerol-3-phosphate 3-phosphatidyltransferase (Pgs1); EC 2.7.8.5
7. Water + PGP(16:0/18:2(9Z,12Z)) => PG(16:0/18:2(9Z,12Z)) + Phosphate; catalyst: Phosphatidylglycerophosphatase and protein-tyrosine phosphatase 1 (Ptpmt1)
8. CDP-DG(18:1(9Z)/16:0) + PG(16:0/18:2(9Z,12Z)) => Cytidine monophosphate + CL(16:0/18:2(9Z,12Z)/18:1(9Z)/16:0); catalyst: Cardiolipin synthase (CMP-forming) (Crls1)

Linked pathways
Glycolysis via Dihydroxyacetone phosphate

Proteins
Phosphatidate cytidylyltransferase (Cds2, G3V8W2); Phosphatidylglycerophosphatase and protein-tyrosine phosphatase 1 (Ptpmt1, G3V7B6); CDP-diacylglycerol--glycerol-3-phosphate 3-phosphatidyltransferase (Pgs1, D4A5W8); Cardiolipin synthase (CMP-forming) (Crls1, Q5U2V5); Glycerol-3-phosphate dehydrogenase [NAD(+)] (Gpd1l, D3ZAP9); Glycerol-3-phosphate acyltransferase 2, mitochondrial (Gpat2, D3ZI76); 1-acylglycerol-3-phosphate O-acyltransferase 1

Metabolites
CDP-DG(16:0/18:2(9Z,12Z)); CDP-DG(18:1(9Z)/16:0); CL(16:0/18:2(9Z,12Z)/18:1(9Z)/16:0); Coenzyme A; Cytidine monophosphate; Cytidine triphosphate; Dihydroxyacetone phosphate; Glycerol 3-phosphate; Hydrogen Ion; LPA(16:0/0:0); Linoleoyl-CoA; NAD; NADH; PA(16:0/18:2(9Z,12Z)); PG(16:0/18:2(9Z,12Z)); PGP(16:0/18:2(9Z,12Z)); Palmityl-CoA; Phosphate; Pyrophosphate; Water